One subsystem of GCF_009876345.1 (pascalaldo/bigg_models_data), a genome-scale metabolic model of an organism or community that the file does not name: 8 reactions and 10 genes.
The model file names no subsystems; reactions are grouped by the subsystem or pathway that their identifiers have in BiGG, VMH, KEGG or MetaCyc, so a group may be only a fragment of its pathway.

1. 6PHBG_2
   Cellobiose 6 phosphate C12H21O14P + H2O -> D-Glucose 6-phosphate + D-Glucose + 2 H+  (cytosol)
   Genes: CLOINNGCF_009876345_04275 or CLOINNGCF_009876345_06480 or CLOINNGCF_009876345_16380 or CLOINNGCF_009876345_21070

2. Beta-fructofuranosidase
   H2O + Alpha,alpha'-Trehalose 6-phosphate <-> D-Fructose + D-Glucose 6-phosphate  (cytosol)
   Genes: CLOINNGCF_009876345_04625

3. Maltose 6  phosphate glucosidase, EC 3.2.1.122
   H2O + Maltose 6'-phosphate <-> D-Glucose 6-phosphate + D-Glucose  (cytosol)
   Genes: CLOINNGCF_009876345_04275 or CLOINNGCF_009876345_04625

4. Beta-glucosidase, EC 3.2.1.21, 3.2.1.74
   Cellobiose + H2O <-> 2 D-Glucose  (cytosol)
   Genes: CLOINNGCF_009876345_01065

5. Beta-glucoside kinase
   ATP + Cellobiose + H2O -> ADP + D-Glucose 6-phosphate + D-Glucose + H+  (cytosol)
   Genes: CLOINNGCF_009876345_18965

6. Alpha glucosidase, EC 3.2.1.20
   H2O + Maltose -> 2 D-Glucose  (cytosol)
   Genes: CLOINNGCF_009876345_19380

7. MNXR86162
   Maltose + Phosphate -> H2O + Maltose 6'-phosphate  (cytosol)
   Genes: CLOINNGCF_009876345_19385

8. PGMT_2
   Beta D Glucose 1 phosphate -> D-Glucose 6-phosphate  (cytosol)
   Genes: CLOINNGCF_009876345_17390

Genes: CLOINNGCF_009876345_04275, CLOINNGCF_009876345_06480, CLOINNGCF_009876345_16380, CLOINNGCF_009876345_21070, CLOINNGCF_009876345_01065, CLOINNGCF_009876345_18965, CLOINNGCF_009876345_04625, CLOINNGCF_009876345_19380, CLOINNGCF_009876345_19385, CLOINNGCF_009876345_17390

Subsystem: Starch and sucrose metabolism